sazorense (SophiaSantos/DesignOptimizationMicrobialCommunities): Valine, leucine and isoleucine biosynthesis
Organism: an organism or community that the file does not name
17 reactions.
The model file names no subsystems; reactions are grouped by the subsystem or pathway that their identifiers have in BiGG, VMH, KEGG or MetaCyc, so a group may be only a fragment of its pathway.

reaction | equation | compartment | EC | gene rule | PMID
Acetyl-CoA + Pyruvate + H2O <=> (R)-2-Methylmalate + CoA | H2O + Pyruvate + Acetyl-CoA <=> (R)-2-Methylmalate + CoA | cytoplasmic | - | - | -
(R)-2-Methylmalate <=> 2-Methylmaleate + H2O | (R)-2-Methylmalate <=> 2-Methylmaleate + H2O | cytoplasmic | - | - | -
2-Methylmaleate + H2O <=> D-erythro-3-Methylmalate | 2-Methylmaleate + H2O <=> D-erythro-3-Methylmalate | cytoplasmic | - | - | -
D-erythro-3-Methylmalate + NAD+ <=> 2-Oxobutanoate + CO2 + NADH + H+ | D-erythro-3-Methylmalate + NAD+ <=> 2-Oxobutanoate + CO2 + NADH + H+ | cytoplasmic | - | - | -
Pyruvate + 2-Oxobutanoate => (S)-2-Aceto-2-hydroxybutanoate + CO2 | 2-Oxobutanoate + Pyruvate => (S)-2-Aceto-2-hydroxybutanoate + CO2 | cytoplasmic | - | - | -
(S)-2-Aceto-2-hydroxybutanoate <=> (R)-3-Hydroxy-3-methyl-2-oxopentanoate | (S)-2-Aceto-2-hydroxybutanoate <=> (R)-3-Hydroxy-3-methyl-2-oxopentanoate | cytoplasmic | - | - | -
(R)-3-Hydroxy-3-methyl-2-oxopentanoate + NADPH + H+ <=> (R)-2,3-Dihydroxy-3-methylpentanoate + NADP+ | NADPH + (R)-3-Hydroxy-3-methyl-2-oxopentanoate + H+ <=> NADP+ + (R)-2,3-Dihydroxy-3-methylpentanoate | cytoplasmic | - | - | -
(R)-2,3-Dihydroxy-3-methylpentanoate => (S)-3-Methyl-2-oxopentanoic acid + H2O | (R)-2,3-Dihydroxy-3-methylpentanoate => (S)-3-Methyl-2-oxopentanoic acid + H2O | cytoplasmic | - | - | -
2 Pyruvate => (S)-2-Acetolactate + CO2 | 2 Pyruvate => (S)-2-Acetolactate + CO2 | cytoplasmic | - | - | -
(S)-2-Acetolactate + NADPH + H+ => 3-Hydroxy-3-methyl-2-oxobutanoic acid + NADP+ | NADPH + (S)-2-Acetolactate => NADP+ + 3-Hydroxy-3-methyl-2-oxobutanoic acid + H+ | cytoplasmic | - | - | -
3-Hydroxy-3-methyl-2-oxobutanoic acid + NADPH + H+ => (R)-2,3-Dihydroxy-3-methylbutanoate + NADP+ | NADPH + 3-Hydroxy-3-methyl-2-oxobutanoic acid + H+ => NADP+ + (R)-2,3-Dihydroxy-3-methylbutanoate | cytoplasmic | - | - | -
(R)-2,3-Dihydroxy-3-methylbutanoate <=> 3-Methyl-2-oxobutanoic acid + H2O | (R)-2,3-Dihydroxy-3-methylbutanoate <=> H2O + 3-Methyl-2-oxobutanoic acid | cytoplasmic | - | - | -
Acetyl-CoA + 3-Methyl-2-oxobutanoic acid + H2O => alpha-Isopropylmalate + CoA | H2O + 3-Methyl-2-oxobutanoic acid + Acetyl-CoA => CoA + alpha-Isopropylmalate | cytoplasmic | - | - | -
alpha-Isopropylmalate <=> 2-Isopropylmaleate + H2O | alpha-Isopropylmalate <=> H2O + 2-Isopropylmaleate | cytoplasmic | - | - | -
2-Isopropylmaleate + H2O <=> (2R,3S)-3-Isopropylmalate | H2O + 2-Isopropylmaleate <=> (2R,3S)-3-Isopropylmalate | cytoplasmic | - | - | -
(2R,3S)-3-Isopropylmalate + NAD+ => (2S)-2-Isopropyl-3-oxosuccinate + NADH + H+ | (2R,3S)-3-Isopropylmalate + NAD+ => (2S)-2-Isopropyl-3-oxosuccinate + NADH + H+ | cytoplasmic | - | - | -
(2S)-2-Isopropyl-3-oxosuccinate => 4-Methyl-2-oxopentanoate + CO2 | (2S)-2-Isopropyl-3-oxosuccinate => CO2 + 4-Methyl-2-oxopentanoate | cytoplasmic | - | - | -